AC (cumbof/muODE): dTDP-D-desosamine biosynthesis
Organism: an organism or community that the file does not name
3 reactions and 3 genes.

- Glucose-1-phosphate + TTP <-> PPi + dTDPglucose in the cytosol. dTTP:alpha-D-glucose-1-phosphate thymidylyltransferase (EC 2.7.7.24), encoded by CP102254_1_3357. KEGG R02328; MetaNetX MNXR99846.
- dTDPglucose -> H2O + dTDP-4-oxo-6-deoxy-D-glucose in the cytosol. dTDPglucose 4,6-hydro-lyase (EC 4.2.1.46), encoded by CP102254_1_3356. KEGG R06513; MetaNetX MNXR104761.
- L-Glutamate + dTDP-3-oxo-4,6-dideoxy-D-glucose <-> 2-Oxoglutarate + dTDP-3-amino-3,4,6-trideoxy-D-glucose in the cytosol. dTDP-3-amino-3,4,6-trideoxy-D-glucose:2-oxoglutarate aminotransferase (EC 2.6.1.106), encoded by CP102254_1_2677. KEGG R06426; MetaNetX MNXR110241.

Genes: CP102254_1_3357, CP102254_1_3356, CP102254_1_2677